Pathway: Vancomycin resistance - Acinetobacter sp. ASP199
KEGG pathway acaq01502
Organism: Acinetobacter sp. ASP199 (Prokaryotes > Bacteria > other Gammaproteobacteria > Acinetobacter)
Derived from the reference map by orthology, which does not show that the pathway is active here.
Only part of this genome's gene assignments is listed here.
Class: Human Diseases > Drug resistance: antimicrobial

[Genes]
murG (IHE35_00585): UDP-N-acetylglucosamine--N-acetylmuramyl-(pentapeptide) pyrophosphoryl-undecaprenol N-acetylglucosamine transferase [K02563; EC 2.4.1.227]
